De Novo Triacylglycerol Biosynthesis TG(20:0/i-19:0/22:0) (SMP0034283, PW035185)

Organism: Homo sapiens
Category: Metabolic

Description
A triglyceride (TG, triacylglycerol, TAG, or triacylglyceride) is an ester derived from glycerol and three fatty acids. Triglycerides are the main constituents of body fat in humans and other animals, as well as vegetable fat. They are also present in the blood to enable the bidirectional transference of adipose fat and blood glucose from the liver, and are a major component of human skin oils. (Wikipedia) De novo biosynthesis of triglycerides is also known as the phosphatidic acid pathway, and it is mainly associated with the liver and adipose tissue. All membrane-localized enzymes are coloured dark green in the image. First, dihydroxyacetone phosphate (or glycerone phosphate) from glycolysis is used by the cytosolic enzyme glycerol-3-phosphate dehydrogenase [NAD(+)] to synthesize sn-glycerol 3-phosphate. Second, the mitochondrial outer membrane enzyme glycerol-3-phosphate acyltransferase esterifies an acyl-group to the sn-1 position of sn-glycerol 3-phosphate to form 1-acyl-sn-glycerol 3-phosphate (lysophosphatidic acid or LPA). The next three steps are localized to the endoplasmic reticulum membrane. The enzyme 1-acyl-sn-glycerol-3-phosphate acyltransferase converts LPA into phosphatidic acid (1,2-diacyl-sn-glycerol 3-phosphate) by esterifying an acyl-group to the sn-2 position of the glycerol backbone. Next, magnesium-dependent phosphatidate phosphatase catalyzes the conversion of phosphatidic acid into diacylglycerol. Last, the enzyme diacylglycerol O-acyltransferase synthesizes triacylglycerol from diacylglycerol and a fatty acyl-CoA.

Reactions and transport
1. NADH + Dihydroxyacetone phosphate + Hydrogen Ion => NAD + Glycerol 3-phosphate; enzyme: Glycerol-3-phosphate dehydrogenase [NAD(+)], cytoplasmic (GPD1)
2. Eicosanoyl-CoA + Glycerol 3-phosphate => Coenzyme A + LPA(20:0/0:0); enzyme: Glycerol-3-phosphate acyltransferase 1, mitochondrial (GPAM)
3. LPA(20:0/0:0) + Isononadecanoyl-CoA => Coenzyme A + PA(20:0/i-19:0); enzyme: 1-acyl-sn-glycerol-3-phosphate acyltransferase alpha (AGPAT1)
4. PA(20:0/i-19:0) + Water => Phosphate + DG(20:0/i-19:0/0:0); enzyme: Phosphatidate phosphatase LPIN1 (LPIN1)
5. Docosanoyl-CoA + DG(20:0/i-19:0/0:0) => Coenzyme A + TG(20:0/i-19:0/22:0); enzyme: Diacylglycerol O-acyltransferase 1 (DGAT1)

Linked pathways
Glycolysis via Dihydroxyacetone phosphate

Proteins
Glycerol-3-phosphate acyltransferase 1, mitochondrial (GPAM, Q9HCL2); Glycerol-3-phosphate dehydrogenase [NAD(+)], cytoplasmic (GPD1, P21695); 1-acyl-sn-glycerol-3-phosphate acyltransferase alpha (AGPAT1, Q99943); Diacylglycerol O-acyltransferase 1 (DGAT1, O75907); Phosphatidate phosphatase LPIN1 (LPIN1, Q14693)

Metabolites
Coenzyme A; DG(20:0/i-19:0/0:0); Dihydroxyacetone phosphate; Docosanoyl-CoA; Eicosanoyl-CoA; Glycerol 3-phosphate; Hydrogen Ion; Isononadecanoyl-CoA; LPA(20:0/0:0); NAD; NADH; PA(20:0/i-19:0); Phosphate; TG(20:0/i-19:0/22:0); Water

References
PMID 18238778, PMID 21873652, PMID 16214399, PMID 8944226, PMID 24549054, PMID 7772607, PMID 14702039, PMID 17974005